# Glutathione metabolism - Escherichia coli O44:H18 042 (EAEC)
KEGG pathway elo00480
Organism: Escherichia coli O44:H18 042 (EAEC) (Prokaryotes > Bacteria > Enterobacteria > Escherichia)
The steps and any description are KEGG's general ones. This genome's genes are matched to them by orthology.
Class: Metabolism > Metabolism of other amino acids

[Glutathione biosynthesis, glutamate => glutathione (module M00118, complete in this genome)]
1) L-Glutamate => gamma-L-Glutamyl-L-cysteine. ATP + L-Glutamate + L-Cysteine <=> ADP + Orthophosphate + gamma-L-Glutamyl-L-cysteine (R00894, EC 6.3.2.2). Catalysed by glutamate---cysteine ligase: gshA (EC042_2885); glutamate---cysteine ligase / carboxylate-amine ligase: ybdK (EC042_0615).
2) gamma-L-Glutamyl-L-cysteine => Glutathione. ATP + gamma-L-Glutamyl-L-cysteine + Glycine <=> ADP + Orthophosphate + Glutathione (R00497, EC 6.3.2.3). Catalysed by glutathione synthase: gshB (EC042_3154).

[Further reactions]
5-Oxoproline => L-Glutamate. ATP + 5-Oxoproline + 2 H2O <=> ADP + Orthophosphate + L-Glutamate (R00251, EC 3.5.2.9). Catalysed by 5-oxoprolinase (ATP-hydrolysing) subunit A: EC042_0730; 5-oxoprolinase (ATP-hydrolysing) subunit B: EC042_0728; 5-oxoprolinase (ATP-hydrolysing) subunit C: EC042_0729.
NADPH + Glutathione disulfide => NADP+ + Glutathione. 2 Glutathione + NADP+ <=> Glutathione disulfide + NADPH + H+ (R00115, EC 1.8.1.7). Catalysed by glutathione reductase (NADPH): gor (EC042_3783).
Glutathione => Glutathione disulfide. Hydrogen peroxide + 2 Glutathione <=> Glutathione disulfide + 2 H2O (R00274, EC 1.11.1.9). Catalysed by glutathione peroxidase: btuE (EC042_1877).
Glutathione => Cys-Gly + L-Glutamate. Glutathione + H2O <=> Cys-Gly + L-Glutamate (R00494, EC 3.4.19.13). Catalysed by gamma-glutamyltranspeptidase / glutathione hydrolase: EC042_2234A, ggt (EC042_3708).
Cys-Gly => Glycine + L-Cysteine. Cys-Gly + H2O <=> L-Cysteine + Glycine (R00899, EC 3.4.11.1, 3.4.11.2, 3.4.11.23, 3.4.13.-). Catalysed by leucyl aminopeptidase: pepA (EC042_4735); aminopeptidase N: pepN (EC042_1023); dipeptidase D: pepD (EC042_0298); PepB aminopeptidase: pepB (EC042_2727).
Glutathione + L-Amino acid => (5-L-Glutamyl)-L-amino acid + Cys-Gly. Glutathione + L-Amino acid <=> Cys-Gly + (5-L-Glutamyl)-L-amino acid (R01262, EC 2.3.2.2). Catalysed by gamma-glutamyltranspeptidase / glutathione hydrolase: EC042_2234A, ggt.
Spermidine + Glutathione => Glutathionylspermidine. ATP + Glutathione + Spermidine <=> ADP + Orthophosphate + Glutathionylspermidine (R01917, EC 6.3.1.8). Catalysed by glutathionylspermidine amidase/synthetase: gsp (EC042_3278).
Glutathionylspermidine => Spermidine + Glutathione. Glutathionylspermidine + H2O <=> Glutathione + Spermidine (R01918, EC 3.5.1.78). Catalysed by glutathionylspermidine amidase/synthetase: gsp.
RX + Glutathione => R-S-Glutathione. RX + Glutathione <=> Halide + R-S-Glutathione (R03522, EC 2.5.1.18). Catalysed by glutathione S-transferase: EC042_0929, gst (EC042_1804), EC042_2542.
R-S-Glutathione => R-S-Cysteinylglycine + L-Glutamate. R-S-Glutathione + H2O <=> R-S-Cysteinylglycine + L-Glutamate (R03916, EC 2.3.2.2). Catalysed by gamma-glutamyltranspeptidase / glutathione hydrolase: EC042_2234A, ggt.
R-S-Cysteinylglycine => S-Substituted L-cysteine + Glycine. R-S-Cysteinylglycine + H2O <=> S-Substituted L-cysteine + Glycine (R04951, EC 3.4.11.1, 3.4.11.2, 3.4.11.23, 3.4.13.-). Catalysed by leucyl aminopeptidase: pepA; aminopeptidase N: pepN; dipeptidase D: pepD; PepB aminopeptidase: pepB.
Glutathione <=> Cys-Gly + 5-Oxoproline (R11861, EC 4.3.2.7). Catalysed by glutathione-specific gamma-glutamylcyclotransferase: chaC (EC042_1275).
NADP+ => NADPH. Isocitrate + NADP+ <=> 2-Oxoglutarate + CO2 + NADPH + H+ (R00267, EC 1.1.1.42). Catalysed by isocitrate dehydrogenase: icd (EC042_1207).
NADP+ => NADPH. 6-Phospho-D-gluconate + NADP+ <=> D-Ribulose 5-phosphate + CO2 + NADPH + H+ (R01528, EC 1.1.1.44). Catalysed by 6-phosphogluconate dehydrogenase: gnd (EC042_2272).
NADP+ => NADPH. beta-D-Glucose 6-phosphate + NADP+ <=> D-Glucono-1,5-lactone 6-phosphate + NADPH + H+ (R02736, EC 1.1.1.363, 1.1.1.49). Catalysed by glucose-6-phosphate 1-dehydrogenase: zwf (EC042_2019).
L-Ornithine => Putrescine. L-Ornithine <=> Putrescine + CO2 (R00670, EC 4.1.1.17). Catalysed by ornithine decarboxylase: speC (EC042_3172).
Putrescine => Spermidine. S-Adenosylmethioninamine + Putrescine <=> 5'-Methylthioadenosine + Spermidine (R01920, EC 2.5.1.16). Catalysed by spermidine synthase: speE (EC042_0120).
Cadaverine => Aminopropylcadaverine. S-Adenosylmethioninamine + Cadaverine <=> 5'-Methylthioadenosine + Aminopropylcadaverine (R08359, EC 2.5.1.16). Catalysed by spermidine synthase: speE.

[Modules complete in this genome]
Glutathione biosynthesis, glutamate => glutathione (M00118)
